Cysteine and methionine metabolism in Campylobacter fetus subsp. testudinum
Subsystem of 1507806.50 (emmamglass/PATHGENN), a genome-scale metabolic model of Campylobacter fetus subsp. testudinum. It holds 17 reactions and 16 genes.
The model file names no subsystems; reactions are grouped by the subsystem or pathway that their identifiers have in BiGG, VMH, KEGG or MetaCyc, so a group may be only a fragment of its pathway.
Gene identifiers with a prefix, such as aae:aq_2114, appear to be sequence matches in KEGG and can belong to other species.

1. 5-Methylthio-5-deoxy-D-ribose-1-phosphate ketol-isomerase, EC 5.3.1.23
   methylthioribose-1-phosphate <=> methylthioribulose-1-phosphate  (cytosol)
   Genes: aae:aq_2114

2. Serine Acetyltransferase, EC 2.3.1.30
   L-Serine + Acetyl-CoA <=> O-Acetyl-L-serine + CoA  (cytosol)
   Genes: mek:MSKOL_1342 or camp:CFT03427_0892 or ppg:PputGB1_4303

3. Cysteine Synthase, EC 2.5.1.47, 2.5.1.65
   H2S + O-Acetyl-L-serine => Acetate + L-Cysteine  (cytosol)
   Genes: cfp:CR44_04645 or has:Halsa_2343

4. CGT, EC 2.6.1.1, 2.6.1.3
   Mercaptopyruvate + L-Glutamate <=> 2-Oxoglutarate + L-Cysteine  (cytosol)
   Genes: camp:CFT03427_0893

5. L-Cysteate:2-oxoglutarate aminotransferase, EC 2.6.1.1
   L-Cysteate + 2-Oxoglutarate <=> L-Glutamate + 3-Sulfopyruvate  (cytosol)
   Genes: camp:CFT03427_0893

6. 3-Sulfino-L-Alanine:2-Oxoglutarate Aminotransferase, EC 2.6.1.1
   3-Sulfinoalanine + 2-Oxoglutarate <=> 3-Sulfinopyruvate + L-Glutamate  (cytosol)
   Genes: camp:CFT03427_0893

7. (R)-2-hydroxyacid:NAD+ oxidoreductase, EC 1.1.1.272, 1.1.1.337
   (2R)-3-Sulfolactate + NAD <=> 3-Sulfopyruvate + NADH + H+  (cytosol)
   Genes: cfp:CR44_04600

8. 5'-methylthioadenosine nucleosidase, EC 3.2.2.16, 3.2.2.9
   H2O + 5-Methylthioadenosine <=> 5-Methylthio-D-ribose + Adenine  (cytosol)
   Genes: camp:CFT03427_1475

9. S-Adenosyl-L-homocysteine homocysteinylribohydrolase, EC 3.2.2.9
   H2O + S-Adenosyl-homocysteine <=> S-Ribosylhomocysteine + Adenine  (cytosol)
   Genes: camp:CFT03427_1475

10. S-(5-deoxy-D-ribos-5-yl)-L-homocysteine homocysteine-lyase[(4S)-4,5-dihydroxypentan-2,3-dione-forming], EC 4.4.1.21
   S-Ribosylhomocysteine => N-(3-Oxododecanoyl)homoserine lactone + Homocysteine  (cytosol)
   Genes: camp:CFT03427_0118

11. 5-Methyltetrahydrofolate:L-homocysteine S-methyltransferase, EC 2.1.1.13
   Homocysteine + 5-Methyltetrahydrofolate <=> L-Methionine + Tetrahydrofolate  (cytosol)
   Genes: daa:AKL17_2636

12. Methionine Adenosyltransferase, EC 2.5.1.6
   H2O + ATP + L-Methionine => Phosphate + PPi + S-Adenosyl-L-methionine + H+  (cytosol)
   Genes: camp:CFT03427_0711

13. DNA (cytosine-5-)-methyltransferase, EC 2.1.1.37
   DNA cytosine + S-Adenosyl-L-methionine <=> DNA 5-methylcytosine + S-Adenosyl-homocysteine + H+  (cytosol)
   Genes: ank:AnaeK_3948

14. 5-Methyltetrahydropteroyltriglutamate---Homocysteine S-Methyltransferase, EC 2.1.1.14
   Homocysteine + 5-Methyltetrahydropteroyltri-L-glutamate => L-Methionine + Tetrahydropteroyltri-L-glutamate  (cytosol)
   Genes: cfp:CR44_04445

15. Homoserine O-Succinyltransferase, EC 2.3.1.46
   Succinyl-CoA + L-Homoserine => O-Succinyl-L-homoserine + CoA  (cytosol)
   Genes: camp:CFT03427_0616

16. Acetyl-CoA:L-homoserine O-acetyltransferase, EC 2.3.1.31
   Acetyl-CoA + L-Homoserine => CoA + O-Acetyl-L-homoserine  (cytosol)
   Genes: camp:CFT03427_0616

17. O-Acetyl-L-Homoserine:Hydrogen Sulfide S-(3-Amino-3-Carboxypropyl)Transferase, EC 2.5.1.49, 4.2.99.10
   H2S + O-Acetyl-L-homoserine => Acetate + Homocysteine  (cytosol)
   Genes: camp:CFT03427_0912

Genes: aae:aq_2114, daa:AKL17_2636, mek:MSKOL_1342, camp:CFT03427_0892, ppg:PputGB1_4303, ank:AnaeK_3948, camp:CFT03427_0912, camp:CFT03427_1475, camp:CFT03427_0616, camp:CFT03427_0711, cfp:CR44_04645, has:Halsa_2343, cfp:CR44_04600, camp:CFT03427_0893, cfp:CR44_04445, camp:CFT03427_0118